Cardiolipin Biosynthesis CL(13:0/23:0/23:0/23:0) (PW197673)

Organism: Homo sapiens
Category: Metabolic

Description
Cardiolipin (CL) is an important component of the inner mitochondrial membrane where it constitutes about 20% of the total lipid composition. It is essential for the optimal function of numerous enzymes that are involved in mitochondrial energy metabolism (Wikipedia). Cardiolipin biosynthesis occurs mainly in the mitochondria, but there also exists an alternative synthesis route for CDP-diacylglycerol that takes place in the endoplasmic reticulum. This second route may supplement this pathway. All membrane-localized enzymes are coloured dark green in the image. First, dihydroxyacetone phosphate (or glycerone phosphate) from glycolysis is used by the cytosolic enzyme glycerol-3-phosphate dehydrogenase [NAD(+)] to synthesize sn-glycerol 3-phosphate. Second, the mitochondrial outer membrane enzyme glycerol-3-phosphate acyltransferase esterifies an acyl-group to the sn-1 position of sn-glycerol 3-phosphate to form 1-acyl-sn-glycerol 3-phosphate (lysophosphatidic acid or LPA). Third, the enzyme 1-acyl-sn-glycerol-3-phosphate acyltransferase converts LPA into phosphatidic acid (PA or 1,2-diacyl-sn-glycerol 3-phosphate) by esterifying an acyl-group to the sn-2 position of the glycerol backbone. PA is then transferred to the inner mitochondrial membrane to continue cardiolipin synthesis. Fourth, magnesium-dependent phosphatidate cytidylyltransferase catalyzes the conversion of PA into CDP-diacylglycerol. Fifth, CDP-diacylglycerol--glycerol-3-phosphate 3-phosphatidyltransferase synthesizes phosphatidylglycerophosphate (PGP). Sixth, phosphatidylglycerophosphatase and protein-tyrosine phosphatase dephosphorylates PGP to form phosphatidylglycerol (PG). Last, cardiolipin synthase catalyzes the synthesis of cardiolipin by transferring a phosphatidyl group from a second CDP-diacylglycerol to PG. It requires a divalent metal cation cofactor.

Reactions among these elements
1. Dihydroxyacetone phosphate + NADH => Glycerol 3-phosphate + NAD; catalyst: Glycerol-3-phosphate dehydrogenase [NAD(+)], cytoplasmic (GPD1)

Proteins
Glycerol-3-phosphate dehydrogenase [NAD(+)], cytoplasmic (GPD1, P21695); 1-Acyl-sn-glycerol-3-phosphate acyltransferase epsilon (AGPAT5, Q9NUQ2); Phosphatidate cytidylyltransferase 2 (CDS2, O95674); CDP-diacylglycerol--glycerol-3-phosphate 3-phosphatidyltransferase, mitochondrial (PGS1, Q32NB8); Phosphatidylglycerophosphatase and protein-tyrosine phosphatase 1 (PTPMT1, Q8WUK0); Glycerol-3-phosphate acyltransferase

Genes in the diagram
GPAM

Metabolites
Coenzyme A; Cytidine monophosphate; Cytidine triphosphate; Dihydroxyacetone phosphate; Glycerol 3-phosphate; Hydrogen Ion; NAD; NADH; PG(16:0/16:0); Phosphate; Pyrophosphate; Tridecanoyl-CoA; Water

References
PMID 16678169, PMID 21173190, PMID 22409430, PMID 18238778, PMID 16460752